# Lysine degradation - Bordetella bronchiseptica RB50
KEGG pathway bbr00310
Organism: Bordetella bronchiseptica RB50 (Prokaryotes > Bacteria > Betaproteobacteria > Bordetella)
Derived from the reference map by orthology, which does not show that the pathway is active here.
Class: Metabolism > Amino acid metabolism

Lysine degradation, bacteria, L-lysine => glutarate => succinate/acetyl-CoA (module M00957, partly present):
1) L-Lysine => 5-Aminopentanamide. Reaction R00449. No gene is listed for this step.
2) 5-Aminopentanamide => 5-Aminopentanoate. Reaction R02273. No gene is listed for this step.
3) 5-Aminopentanoate <=> 5-Oxopentanoate. 5-Aminopentanoate + 2-Oxoglutarate <=> 5-Oxopentanoate + L-Glutamate (R02274, EC 2.6.1.48). Catalysed by 4-aminobutyrate aminotransferase / (S)-3-amino-2-methylpropionate transaminase / 5-aminovalerate transaminase: BB1880.
4) 5-Oxopentanoate <=> Glutarate. 5-Oxopentanoate + NAD+ + H2O <=> Glutarate + NADH + H+ (R02401, EC 1.2.1.20). Catalysed by succinate-semialdehyde dehydrogenase / glutarate-semialdehyde dehydrogenase: BB0040, gabD (BB0322), gabD (BB1806), gabG (BB2351), gabD (BB3561), BB4319.
5) Glutarate + 2-Oxoglutarate => (S)-2-Hydroxyglutarate + Succinate. Reaction R12216. No gene is listed for this step.
6) (S)-2-Hydroxyglutarate => 2-Oxoglutarate. Reaction R12217. No gene is listed for this step.
7) From the product of step 4: Glutarate => Glutaryl-CoA. Glutarate + Succinyl-CoA <=> Glutaryl-CoA + Succinate (R13035, EC 2.8.3.-). Catalysed by glutaryl-CoA transferase: BB2258, BB4584.
8) Glutaryl-CoA => Crotonoyl-CoA. Glutaryl-CoA + Electron-transferring flavoprotein <=> Crotonoyl-CoA + Reduced electron-transferring flavoprotein + CO2 (R02488, EC 1.3.8.6). Catalysed by glutaryl-CoA dehydrogenase: gcdH (BB0663), gcdH (BB1426).
9) Crotonoyl-CoA => (S)-3-Hydroxybutanoyl-CoA. (S)-3-Hydroxybutanoyl-CoA <=> Crotonoyl-CoA + H2O (R03026, EC 4.2.1.17). Catalysed by enoyl-CoA hydratase: BB4614; 3-hydroxyacyl-CoA dehydrogenase / enoyl-CoA hydratase / 3-hydroxybutyryl-CoA epimerase: BB1794.
10) (S)-3-Hydroxybutanoyl-CoA <=> Acetoacetyl-CoA. (S)-3-Hydroxybutanoyl-CoA + NAD+ <=> Acetoacetyl-CoA + NADH + H+ (R01975, EC 1.1.1.35). Catalysed by 3-hydroxyacyl-CoA dehydrogenase / enoyl-CoA hydratase / 3-hydroxybutyryl-CoA epimerase: BB1794.
11) Acetoacetyl-CoA => Acetyl-CoA. 2 Acetyl-CoA <=> CoA + Acetoacetyl-CoA (R00238, EC 2.3.1.9). Catalysed by acetyl-CoA C-acetyltransferase: BB0546, BB0578, BB0614, BB1795, BB3140, BB3364, BB3547, BB4250, BB4947.

Further reactions:
* D-Lysine <=> 6-Amino-2-oxohexanoate (R13034). Catalysed by D-lysine oxidase: BB4245.
* Delta1-Piperideine-2-carboxylate => L-Pipecolate. L-Pipecolate + NADP+ <=> Delta1-Piperideine-2-carboxylate + NADPH + H+ (R02203, EC 1.5.1.21). Catalysed by delta1-piperideine-2-carboxylate reductase: BB2374.
* L-2-Aminoadipate 6-semialdehyde <=> L-2-Aminoadipate (R13037). Catalysed by L-aminoadipate-semialdehyde dehydrogenase: BB0677, BB1563.
* [Dihydrolipoyllysine-residue succinyltransferase] S-glutaryldihydrolipoyllysine => Glutaryl-CoA. Glutaryl-CoA + Enzyme N6-(dihydrolipoyl)lysine <=> CoA + [Dihydrolipoyllysine-residue succinyltransferase] S-glutaryldihydrolipoyllysine (R02571, EC 2.3.1.61). Catalysed by 2-oxoglutarate dehydrogenase E2 component (dihydrolipoamide succinyltransferase): odhB (BB3668).
* Enzyme N6-(dihydrolipoyl)lysine => Enzyme N6-(lipoyl)lysine. Enzyme N6-(dihydrolipoyl)lysine + NAD+ <=> Enzyme N6-(lipoyl)lysine + NADH + H+ (R07618, EC 1.8.1.4). Catalysed by dihydrolipoyl dehydrogenase: lpdA (BB2538), BB3010, odhL (BB3667), lpdA (BB4695).
* D-Lysine <=> 6-Amino-2-oxohexanoate. D-Lysine + 2-Oxo acid <=> 6-Amino-2-oxohexanoate + D-Amino acid (R02851, EC 2.6.1.21). Catalysed by D-alanine transaminase: BB0169, BB0333.
* 4-Trimethylammoniobutanal => 4-Trimethylammoniobutanoate. 4-Trimethylammoniobutanal + NAD+ + H2O <=> 4-Trimethylammoniobutanoate + NADH + H+ (R03283, EC 1.2.1.3). Catalysed by aldehyde dehydrogenase (NAD+): BB0651, BB0744, BB4965.
